Reactions with no subsystem in an organism or community that the file does not name
Subsystem of iG2583_1286 (pascalaldo/bigg_models_data), a genome-scale metabolic model of an organism or community that the file does not name. It holds 14 reactions and 12 genes.

1. E. coli biomass objective function (iJO1366) - WT - with 53.95 GAM estimate (Ec_biomass_iJO1366_WT_53p95M)
   4.5e-05 Nicotinamide adenine dinucleotide - reduced [cytosol] + 0.000116 bis-molybdopterin guanine dinucleotide [cytosol] + 0.000223 5-Methyltetrahydrofolate [cytosol] + 0.282306 L-Isoleucine [cytosol] + 0.025612 dGTP [cytosol] + 0.024805 dATP [cytosol] + 3e-06 lipoate (protein bound) [cytosol] + 0.007428 Fe3+ [cytosol] + 0.411184 L-Valine [cytosol] + 0.000223 Enterochelin [cytosol] + 0.005707 Phosphatidylglycerol (dihexadecanoyl, n-C16:0) [cytosol] + 0.004952 Chloride [cytosol] + 0.000335 Nicotinamide adenine dinucleotide phosphate - reduced [cytosol] + 0.092056 L-Histidine [cytosol] + 0.255712 L-Glutamate [cytosol] + 0.28742 L-Arginine [cytosol] + 0.000674 Cu2+ [cytosol] + 7e-06 molybdopterin cytosine dinucleotide [cytosol] + 0.154187 Glycogen [cytosol] + 0.004126 Sulfate [cytosol] + 0.001787 Nicotinamide adenine dinucleotide [cytosol] + 0.000279 Acetyl-CoA [cytosol] + 0.000223 5,10-Methylenetetrahydrofolate [cytosol] + 0.000223 Adenosylcobalamin [cytosol] + 0.234232 L-Asparagine [cytosol] + 0.246506 L-Threonine [cytosol] + 48.7529 H2O [cytosol] + 0.000223 2-Demethylmenaquinol 8 [cytosol] + 0.000248 [4Fe-4S] iron-sulfur cluster [cytosol] + 0.000223 chorismate [cytosol] + 0.002944 cardiolipin (tetrahexadecanoyl, n-C16:0) [periplasm] + 0.001961 Phosphatidylglycerol (dioctadec-11-enoyl, n-C18:1) [periplasm] + 0.000223 Pyridoxal 5'-phosphate [cytosol] + 3.1e-05 Malonyl-CoA [cytosol] + 0.000673 three disacharide linked murein units (tetrapeptide crosslinked tetrapeptide (A2pm->D-ala) & tetrapeptide corsslinked tetrapeptide (A2pm->D-ala)) (middle of chain) [periplasm] + 0.012366 phosphatidylethanolamine (dihexadecanoyl, n-C16:0) [cytosol] + 7e-06 Molybdate [cytosol] + 0.000168 Coenzyme A [cytosol] + 0.008253 magnesium [cytosol] + 0.000223 Siroheme [cytosol] + 0.000223 Menaquinol 8 [cytosol] + 5.5e-05 Undecaprenyl diphosphate [cytosol] + 0.012747 phosphatidylethanolamine (dioctadec-11-enoyl, n-C18:1) [periplasm] + 0.004952 Calcium [cytosol] + 2e-06 Biotin [cytosol] + 0.005381 two linked disacharide tetrapeptide murein units (uncrosslinked, middle of chain) [periplasm] + 0.002288 Phosphatidylglycerol (dioctadec-11-enoyl, n-C18:1) [cytosol] + 0.012379 Ammonium [cytosol] + 0.001345 two linked disacharide tripeptide murein units (uncrosslinked, middle of chain) [periplasm] + 0.209684 L-Serine [cytosol] + 0.000324 Zinc [cytosol] + 0.140101 UTP [cytosol] + 9.8e-05 Succinyl-CoA [cytosol] + 0.000223 Heme O [cytosol] + 0.214798 L-Proline [cytosol] + 0.000223 Reduced glutathione [cytosol] + 0.004892 Phosphatidylglycerol (dihexadecanoyl, n-C16:0) [periplasm] + 0.004439 Phosphatidylglycerol (dihexadec-9-enoyl, n-C16:1) [cytosol] + 0.000112 Nicotinamide adenine dinucleotide phosphate [cytosol] + 0.129799 CTP [cytosol] + 0.024732 phosphatidylethanolamine (dihexadec-9enoyl, n-C16:1) [periplasm] + 0.008151 core oligosaccharide lipid A [extracellular space] + 0.000307 nickel [cytosol] + 0.000223 Riboflavin [cytosol] + 0.000605 two disacharide linked murein units, tripeptide crosslinked tetrapeptide (A2pm->D-ala) (middle of chain) [periplasm] + 0.000223 Thiamine diphosphate [cytosol] + 2.5e-05 [2Fe-2S] iron-sulfur cluster [cytosol] + 0.055234 L-Tryptophan [cytosol] + 0.595297 Glycine [cytosol] + 0.437778 L-Leucine [cytosol] + 0.03327 Putrescine [cytosol] + 0.255712 L-Glutamine [cytosol] + 0.006388 Fe2+ [cytosol] + 0.000658 Mn2+ [cytosol] + 0.006744 Spermidine [cytosol] + 0.088988 L-Cysteine [cytosol] + 0.000223 Flavin adenine dinucleotide oxidized [cytosol] + 0.000223 Protoheme [cytosol] + 0.025612 dCTP [cytosol] + 0.00229 cardiolipin (tetrahexadec-9-enoyl, n-C16:1) [periplasm] + 0.234232 L-Aspartate [cytosol] + 0.009618 phosphatidylethanolamine (dihexadec-9enoyl, n-C16:1) [cytosol] + 54.12 ATP [cytosol] + 0.000223 10-Formyltetrahydrofolate [cytosol] + 0.180021 L-Phenylalanine [cytosol] + 0.209121 GTP [cytosol] + 0.18569 potassium [cytosol] + 0.333448 L-Lysine [cytosol] + 0.499149 L-Alanine [cytosol] + 0.149336 L-Methionine [cytosol] + 0.004957 phosphatidylethanolamine (dioctadec-11-enoyl, n-C18:1) [cytosol] + 0.031798 phosphatidylethanolamine (dihexadecanoyl, n-C16:0) [periplasm] + 0.00118 cardiolipin (tetraoctadec-11-enoyl, n-C18:1) [periplasm] + 0.024805 dTTP [cytosol] + 0.133993 L-Tyrosine [cytosol] + 0.003805 Phosphatidylglycerol (dihexadec-9-enoyl, n-C16:1) [periplasm] + 0.005448 two disacharide linked murein units, tetrapeptide corsslinked tetrapeptide (A2pm->D-ala) (middle of chain) [periplasm] + 0.000223 5,6,7,8-Tetrahydrofolate [cytosol] + 0.000223 Ubiquinol-8 [cytosol] + 0.000223 S-Adenosyl-L-methionine [cytosol] + 2.4e-05 Co2+ [cytosol] + 7e-06 molybdopterin guanine dinucleotide [cytosol] -> 53.9459 Phosphate [cytosol] + 53.95 H+ [cytosol] + 53.95 ADP [cytosol] + 0.749831 Diphosphate [cytosol]

2. E. coli biomass objective function (iJO1366) - core - with 53.95 GAM estimate (Ec_biomass_iJO1366_core_53p95M)
   0.000122 bis-molybdopterin guanine dinucleotide [cytosol] + 0.000447 Nicotinamide adenine dinucleotide phosphate [cytosol] + 0.027017 dGTP [cytosol] + 0.026166 dATP [cytosol] + 0.000691 Mn2+ [cytosol] + 0.290529 L-Isoleucine [cytosol] + 0.000223 10-Formyltetrahydrofolate [cytosol] + 0.094738 L-Histidine [cytosol] + 0.26316 L-Glutamate [cytosol] + 0.013013 Ammonium [cytosol] + 0.000709 Cu2+ [cytosol] + 0.001831 Nicotinamide adenine dinucleotide [cytosol] + 0.005205 Chloride [cytosol] + 0.000223 5,10-Methylenetetrahydrofolate [cytosol] + 0.019456 KDO(2)-lipid IV(A) [extracellular space] + 48.6015 H2O [cytosol] + 0.000341 Zinc [cytosol] + 0.241055 L-Asparagine [cytosol] + 0.000323 nickel [cytosol] + 2.6e-05 [2Fe-2S] iron-sulfur cluster [cytosol] + 0.000223 Protoheme [cytosol] + 0.017868 phosphatidylethanolamine (dihexadecanoyl, n-C16:0) [cytosol] + 0.253687 L-Threonine [cytosol] + 7e-06 Molybdate [cytosol] + 0.000576 Coenzyme A [cytosol] + 5.5e-05 Undecaprenyl diphosphate [cytosol] + 0.000223 Siroheme [cytosol] + 0.005205 Calcium [cytosol] + 2e-06 Biotin [cytosol] + 0.004338 Sulfate [cytosol] + 0.241055 L-Aspartate [cytosol] + 0.423162 L-Valine [cytosol] + 0.295792 L-Arginine [cytosol] + 0.00026 [4Fe-4S] iron-sulfur cluster [cytosol] + 0.221055 L-Proline [cytosol] + 0.612638 Glycine [cytosol] + 54.1248 ATP [cytosol] + 0.133508 CTP [cytosol] + 0.02106 phosphatidylethanolamine (dihexadec-9enoyl, n-C16:1) [periplasm] + 0.000223 S-Adenosyl-L-methionine [cytosol] + 0.000223 Riboflavin [cytosol] + 0.000223 Thiamine diphosphate [cytosol] + 0.000223 Pyridoxal 5'-phosphate [cytosol] + 0.450531 L-Leucine [cytosol] + 0.26316 L-Glutamine [cytosol] + 0.006715 Fe2+ [cytosol] + 0.007808 Fe3+ [cytosol] + 0.000223 Flavin adenine dinucleotide oxidized [cytosol] + 0.027017 dCTP [cytosol] + 0.054154 phosphatidylethanolamine (dihexadec-9enoyl, n-C16:1) [cytosol] + 0.185265 L-Phenylalanine [cytosol] + 0.000223 2-Octaprenyl-6-hydroxyphenol [cytosol] + 0.144104 UTP [cytosol] + 0.215096 GTP [cytosol] + 0.195193 potassium [cytosol] + 0.343161 L-Lysine [cytosol] + 0.008675 magnesium [cytosol] + 0.153686 L-Methionine [cytosol] + 0.056843 L-Tryptophan [cytosol] + 0.045946 phosphatidylethanolamine (dihexadecanoyl, n-C16:0) [periplasm] + 0.026166 dTTP [cytosol] + 0.137896 L-Tyrosine [cytosol] + 0.215792 L-Serine [cytosol] + 0.513689 L-Alanine [cytosol] + 0.09158 L-Cysteine [cytosol] + 0.000223 5,6,7,8-Tetrahydrofolate [cytosol] + 2.5e-05 Co2+ [cytosol] + 0.013894 two disacharide linked murein units, pentapeptide crosslinked tetrapeptide (A2pm->D-ala) (middle of chain) [periplasm] -> 53.9457 Phosphate [cytosol] + 0.773903 Diphosphate [cytosol] + 53.95 H+ [cytosol] + 53.95 ADP [cytosol]

3. UDP-N-acetylglucosamine 4-epimerase (UAG4Ei), EC 5.1.3.2, 5.1.3.7
   UDP-N-acetyl-D-glucosamine -> UDP-N-acetyl-D-galactosamine  (cytosol)
   Genes: gne

4. 6 deoxy 5 ketofructose 1 phosphate synthase 2 (from fdp) (DKFPS2), EC 2.2.1.11
   Methylglyoxal + D-Fructose 1,6-bisphosphate -> Glyceraldehyde 3-phosphate + 6-deoxy-5-ketofructose 1-phosphate  (cytosol)
   Genes: fbp2

5. nucleoside-triphosphatase (UTP) (NTP7), EC 3.1.3.2, 3.6.1.15, 3.6.1.39
   UTP + H2O -> H+ + UDP + Phosphate  (cytosol)
   Genes: ntpd2 or ntpd

6. 2,3-dehydroadipyl-CoA hydratase (DHACOAH), EC 4.2.1.17
   H2O + 2,3-dehydroadipyl-CoA -> (3S)-3-Hydroxyadipyl-CoA  (cytosol)
   Genes: fadB or fadJ

7. beta-fructofuranosidase (FFSDr)
   H2O + Sucrose 6-phosphate -> D-Fructose + D-Glucose 6-phosphate  (cytosol)
   Genes: G2583_2896

8. glucosyltransferase III (LPS core synthesis) (GLCTR3)
   glucosyl-galactosyl-glucosyl-inner core oligosaccharide lipid A + UDPglucose -> H+ + UDP + glucosyl-glucosyl-galactosyl-glucosyl-inner core oligosaccharide lipid A  (cytosol)
   Genes: G2583_4363

9. URFGTT, EC 2.1.1.163, 2.1.1.201
   S-Adenosyl-L-methionine + 2-Octaprenyl-6-methoxy-1,4-benzoquinone -> H+ + S-Adenosyl-L-homocysteine + 2-Octaprenyl-3-methyl-6-methoxy-1,4-benzoquinone  (cytosol)
   Genes: G2583_4633

10. raffinose hydrolyzing enzyme (RAFH), EC 3.2.1.26
   Raffinose + H2O -> D-Fructose + Melibiose  (cytosol)
   Genes: G2583_2896

11. UDP-N-acetylglucosamine 4-epimerase (UAG4E), EC 5.1.3.2, 5.1.3.7
   UDP-N-acetyl-D-glucosamine -> UDP-N-acetyl-D-galactosamine  (cytosol)
   Genes: G2583_2565

12. (S)-Malate:(acceptor) oxidoreductase (DMALRED), EC 1.1.5.4
   L-Malate + Flavin adenine dinucleotide oxidized -> Flavin adenine dinucleotide reduced + Oxaloacetate  (cytosol)
   Genes: G2583_2751

13. S-adenosylmethione:2-demethylmenaquinone methyltransferase (AMMQT8_2)
   2-Demethylmenaquinone 8 + S-Adenosyl-L-methionine -> H+ + S-Adenosyl-L-homocysteine + Menaquinone 8  (cytosol)
   Genes: G2583_4633

14. L-sorbosone dehydrogenase (SBDH)
   Nicotinamide adenine dinucleotide phosphate + D-Sorbitol 6-phosphate -> H+ + Nicotinamide adenine dinucleotide phosphate - reduced + Sorbose 1-phosphate  (cytosol)
   Genes: G2583_4840